Purine and Pyrimidine Biosynthesis in Escherichia coli str. K-12 substr. MG1655
Subsystem of ijo1366_reduced (dmccloskey/SBaaS), a genome-scale metabolic model of Escherichia coli str. K-12 substr. MG1655. It holds 13 reactions and 5 genes.

1. CTP synthase (glutamine), EC 6.3.4.2
   L-Glutamine + ATP + H2O + UTP -> CTP + L-Glutamate + ADP + 2 H+ + Phosphate  (cytoplasm)
   Genes: pyrG

2. dihydroorotic acid (menaquinone-8)
   Menaquinone 8 + (S)-Dihydroorotate -> Orotate + Menaquinol 8  (cytoplasm)
   Genes: pyrD Closed in the default model.

3. UMPSYN_aerobic
   L-Aspartate + Carbamoyl phosphate + 5-Phospho-alpha-D-ribose 1-diphosphate + H+ + Ubiquinone-8 -> Diphosphate + H2O + UMP + CO2 + Ubiquinol-8 + Phosphate  (cytoplasm)

4. Fumarate dependent DHORD, EC 1.3.98.1
   (S)-Dihydroorotate + Fumarate -> Orotate + Succinate  (cytoplasm) Closed in the default model.

5. phosphoribosylglycinamide formyltransferase, EC 2.1.2.2
   N1-(5-Phospho-D-ribosyl)glycinamide + 10-Formyltetrahydrofolate -> H+ + 5,6,7,8-Tetrahydrofolate + N2-Formyl-N1-(5-phospho-D-ribosyl)glycinamide  (cytoplasm)
   Genes: purN

6. GARFT_reverse
   H+ + 5,6,7,8-Tetrahydrofolate + N2-Formyl-N1-(5-phospho-D-ribosyl)glycinamide -> 10-Formyltetrahydrofolate + N1-(5-Phospho-D-ribosyl)glycinamide  (cytoplasm)
   Genes: purN

7. IMPSYN_3
   5-Amino-1-(5-Phospho-D-ribosyl)imidazole-4-carboxamide + 10-Formyltetrahydrofolate -> 5,6,7,8-Tetrahydrofolate + IMP + H2O  (cytoplasm)

8. imp_to_gmp
   NAD+ + 2 H2O + ATP + IMP + L-Glutamine -> NADH + Diphosphate + 3 H+ + L-Glutamate + GMP + AMP  (cytoplasm)

9. GMP reductase, EC 1.7.1.7
   GMP + NADPH + 2 H+ -> NADP+ + IMP + Ammonium  (cytoplasm)
   Genes: guaC

10. imp_to_amp
   L-Aspartate + IMP + GTP -> AMP + GDP + Fumarate + Phosphate + 2 H+  (cytoplasm)

11. GAR transformylase-T, EC 2.1.2, 2.1.2.-
   N1-(5-Phospho-D-ribosyl)glycinamide + ATP + Formate -> H+ + ADP + Phosphate + N2-Formyl-N1-(5-phospho-D-ribosyl)glycinamide  (cytoplasm)
   Genes: purT

12. IMPSYN_1
   2 L-Glutamine + 3 ATP + N2-Formyl-N1-(5-phospho-D-ribosyl)glycinamide + Glycine + 5-Phospho-alpha-D-ribose 1-diphosphate + 2 H2O -> N1-(5-Phospho-D-ribosyl)glycinamide + 3 ADP + 4 H+ + Diphosphate + 3 Phosphate + 2 L-Glutamate + 5-amino-1-(5-phospho-D-ribosyl)imidazole  (cytoplasm)

13. IMPSYN_2
   L-Aspartate + Bicarbonate + 2 ATP + 5-amino-1-(5-phospho-D-ribosyl)imidazole -> 5-Amino-1-(5-Phospho-D-ribosyl)imidazole-4-carboxamide + 2 ADP + 2 H+ + Fumarate + 2 Phosphate  (cytoplasm)

Genes: pyrG, pyrD, purN, purT, guaC